Methylglyoxal Metabolism in Methylomonas koyamae
Subsystem of mko_3212model (xinlia/BuildGEM), a genome-scale metabolic model of Methylomonas koyamae. It holds 3 reactions.
The model file names no subsystems; reactions are grouped by the subsystem or pathway that their identifiers have in BiGG, VMH, KEGG or MetaCyc, so a group may be only a fragment of its pathway.

1. Aminoacetone:oxygen oxidoreductase(deaminating)(flavin-containing), EC 1.4.3.21, 1.4.3.4, 1.4.3.6
   Aminoacetone + H2O + O2 => Hydrogen peroxide + Methylglyoxal + Ammonium  (cytosol)
   Rhea 28186, 28187; KEGG R02529; MetaNetX MNXR95149

2. Lactoylglutathione lyase, EC 4.4.1.5
   Reduced glutathione + Methylglyoxal => (R)-S-Lactoylglutathione  (cytosol)
   Rhea 19069, 19070; KEGG R02530; MetaNetX MNXR100355

3. Hydroxyacylglutathione hydrolase, EC 3.1.2.6
   H2O + (R)-S-Lactoylglutathione => D-Lactate + Reduced glutathione + H+  (cytosol)
   Rhea 25245, 25246; KEGG R01736; MetaNetX MNXR100353